Lipid Metabolism in an organism or community that the file does not name
Subsystem of GCF_001423465 (apachecolab/GEM-Generation-Pipeline), a genome-scale metabolic model of an organism or community that the file does not name. It holds 4 reactions and 1 gene.
The model file names no subsystems; reactions are grouped by the subsystem or pathway that their identifiers have in BiGG, VMH, KEGG or MetaCyc, so a group may be only a fragment of its pathway.

1. Glycerophosphodiester phosphodiesterase (Glycerophosphocholine)
   Sn-Glycero-3-phosphocholine + H2O -> Choline + Glycerol 3-phosphate + H+  (extracellular space)
   Genes: WP_056845115.1

2. Glycerophosphodiester phosphodiesterase (Glycerophosphoethanolamine)
   Glycerophosphoglycerol + H2O -> Glycerol 3-phosphate + Glycerol + H+  (extracellular space)
   Genes: WP_056845115.1

3. Glycerophosphodiester phosphodiesterase (Glycerophosphoserine)
   Glycerophosphoserine + H2O -> Glycerol 3-phosphate + H+ + L-Serine  (extracellular space)
   Genes: WP_056845115.1

4. Glycerophosphodiester phosphodiesterase (Glycerophosphoglycerol)
   Glycerophosphoglycerol [extracellular space] + H2O [cytosol] -> Glycerol 3-phosphate [cytosol] + Glycerol [cytosol] + H+ [cytosol]
   Genes: WP_056845115.1